A KEGG organism pathway
Organism: Xanthomonas perforans (Prokaryotes > Bacteria > other Gammaproteobacteria > Xanthomonas) (part 1 of 3)
Genes are placed on KEGG's reference pathway by orthology. The organism may not use every step.

Reaction sequence 1:
Step 1: Pyruvate <=> (S)-2-Acetolactate. (S)-2-Acetolactate + CO2 <=> 2 Pyruvate (R00226, EC 2.2.1.6). Catalysed by acetolactate synthase I/II/III large subunit: BJD13_21890; acetolactate synthase II small subunit: BJD13_21885.
Step 2: (S)-2-Acetolactate <=> 3-Hydroxy-3-methyl-2-oxobutanoic acid (R05071, EC 1.1.1.86). Catalysed by ketol-acid reductoisomerase: BJD13_21895.
Step 3: 3-Hydroxy-3-methyl-2-oxobutanoic acid <=> (R)-2,3-Dihydroxy-3-methylbutanoate. (R)-2,3-Dihydroxy-3-methylbutanoate + NADP+ <=> 3-Hydroxy-3-methyl-2-oxobutanoic acid + NADPH + H+ (R04440, EC 1.1.1.86). Catalysed by ketol-acid reductoisomerase: BJD13_21895.
* Alternative to steps 2-3: (S)-2-Acetolactate => (R)-2,3-Dihydroxy-3-methylbutanoate. (R)-2,3-Dihydroxy-3-methylbutanoate + NADP+ <=> (S)-2-Acetolactate + NADPH + H+ (R04439, EC 1.1.1.86). Catalysed by ketol-acid reductoisomerase: BJD13_21895.
Step 4: (R)-2,3-Dihydroxy-3-methylbutanoate <=> 3-Methyl-2-oxobutanoic acid. (R)-2,3-Dihydroxy-3-methylbutanoate <=> 3-Methyl-2-oxobutanoic acid + H2O (R04441, EC 4.2.1.9). Catalysed by dihydroxy-acid dehydratase: BJD13_15230.
Step 5: 3-Methyl-2-oxobutanoic acid <=> L-Valine. L-Valine + 2-Oxoglutarate <=> 3-Methyl-2-oxobutanoic acid + L-Glutamate (R01214, EC 2.6.1.42). Catalysed by branched-chain amino acid aminotransferase: BJD13_12155.
Step 6: New starting compound: 2-Oxobutanoate <=> (S)-2-Aceto-2-hydroxybutanoate. Pyruvate + 2-Oxobutanoate <=> (S)-2-Aceto-2-hydroxybutanoate + CO2 (R08648, EC 2.2.1.6). Catalysed by acetolactate synthase I/II/III large subunit: BJD13_21890; acetolactate synthase II small subunit: BJD13_21885.
Step 7: (S)-2-Aceto-2-hydroxybutanoate <=> (R)-3-Hydroxy-3-methyl-2-oxopentanoate (R05069, EC 1.1.1.86). Catalysed by ketol-acid reductoisomerase: BJD13_21895.
Step 8: (R)-3-Hydroxy-3-methyl-2-oxopentanoate <=> (R)-2,3-Dihydroxy-3-methylpentanoate. (R)-2,3-Dihydroxy-3-methylpentanoate + NADP+ <=> (R)-3-Hydroxy-3-methyl-2-oxopentanoate + NADPH + H+ (R05068, EC 1.1.1.86). Catalysed by ketol-acid reductoisomerase: BJD13_21895.
Step 9: (R)-2,3-Dihydroxy-3-methylpentanoate <=> (S)-3-Methyl-2-oxopentanoic acid. (R)-2,3-Dihydroxy-3-methylpentanoate <=> (S)-3-Methyl-2-oxopentanoic acid + H2O (R05070, EC 4.2.1.9). Catalysed by dihydroxy-acid dehydratase: BJD13_15230.
Step 10: (S)-3-Methyl-2-oxopentanoic acid <=> L-Isoleucine. L-Isoleucine + 2-Oxoglutarate <=> (S)-3-Methyl-2-oxopentanoic acid + L-Glutamate (R02199, EC 2.6.1.42). Catalysed by branched-chain amino acid aminotransferase: BJD13_12155.

Reaction sequence 2:
Step 1: 5-Phospho-alpha-D-ribose 1-diphosphate <=> 1-(5-Phospho-D-ribosyl)-ATP. 1-(5-Phospho-D-ribosyl)-ATP + Diphosphate <=> ATP + 5-Phospho-alpha-D-ribose 1-diphosphate (R01071, EC 2.4.2.17). Catalysed by ATP phosphoribosyltransferase: BJD13_07210.
Step 2: 1-(5-Phospho-D-ribosyl)-ATP <=> Phosphoribosyl-AMP. 1-(5-Phospho-D-ribosyl)-ATP + H2O <=> Phosphoribosyl-AMP + Diphosphate (R04035, EC 3.6.1.31). Catalysed by phosphoribosyl-AMP cyclohydrolase / phosphoribosyl-ATP pyrophosphohydrolase: BJD13_07175.
Step 3: Phosphoribosyl-AMP <=> 5-(5-Phospho-D-ribosylaminoformimino)-1-(5-phosphoribosyl)-imidazole-4-carboxamide. Phosphoribosyl-AMP + H2O <=> 5-(5-Phospho-D-ribosylaminoformimino)-1-(5-phosphoribosyl)-imidazole-4-carboxamide (R04037, EC 3.5.4.19). Catalysed by phosphoribosyl-AMP cyclohydrolase / phosphoribosyl-ATP pyrophosphohydrolase: BJD13_07175.
Step 4: 5-(5-Phospho-D-ribosylaminoformimino)-1-(5-phosphoribosyl)-imidazole-4-carboxamide <=> N-(5'-Phospho-D-1'-ribulosylformimino)-5-amino-1-(5''-phospho-D-ribosyl)-4-imidazolecarboxamide (R04640, EC 5.3.1.16). Catalysed by phosphoribosylformimino-5-aminoimidazole carboxamide ribotide isomerase: BJD13_07185.
Step 5: N-(5'-Phospho-D-1'-ribulosylformimino)-5-amino-1-(5''-phospho-D-ribosyl)-4-imidazolecarboxamide <=> D-erythro-1-(Imidazol-4-yl)glycerol 3-phosphate. N-(5'-Phospho-D-1'-ribulosylformimino)-5-amino-1-(5''-phospho-D-ribosyl)-4-imidazolecarboxamide + L-Glutamine <=> D-erythro-1-(Imidazol-4-yl)glycerol 3-phosphate + 1-(5'-Phosphoribosyl)-5-amino-4-imidazolecarboxamide + L-Glutamate (R04558, EC 4.3.2.10). Catalysed by imidazole glycerol-phosphate synthase subunit HisF: BJD13_07180; imidazole glycerol-phosphate synthase subunit HisH: BJD13_07190.
Step 6: D-erythro-1-(Imidazol-4-yl)glycerol 3-phosphate <=> 3-(Imidazol-4-yl)-2-oxopropyl phosphate. D-erythro-1-(Imidazol-4-yl)glycerol 3-phosphate <=> 3-(Imidazol-4-yl)-2-oxopropyl phosphate + H2O (R03457, EC 4.2.1.19). Catalysed by imidazoleglycerol-phosphate dehydratase / histidinol-phosphatase: BJD13_07195.
Step 7: 3-(Imidazol-4-yl)-2-oxopropyl phosphate <=> L-Histidinol phosphate. L-Histidinol phosphate + 2-Oxoglutarate <=> 3-(Imidazol-4-yl)-2-oxopropyl phosphate + L-Glutamate (R03243, EC 2.6.1.9). Catalysed by histidinol-phosphate aminotransferase: BJD13_07200, BJD13_08460, BJD13_22040.
Step 8: L-Histidinol phosphate <=> L-Histidinol. L-Histidinol phosphate + H2O <=> L-Histidinol + Orthophosphate (R03013, EC 3.1.3.15). Catalysed by imidazoleglycerol-phosphate dehydratase / histidinol-phosphatase: BJD13_07195.
Step 9: L-Histidinol <=> L-Histidinal. L-Histidinol + NAD+ <=> L-Histidinal + NADH + H+ (R03012, EC 1.1.1.23). Catalysed by histidinol dehydrogenase: BJD13_07205.
Step 10: L-Histidinal <=> L-Histidine. L-Histidinal + H2O + NAD+ <=> L-Histidine + NADH + H+ (R01163, EC 1.1.1.23). Catalysed by histidinol dehydrogenase: BJD13_07205.

Reaction sequence 3:
Step 1: L-Glutamate <=> L-Glutamyl-tRNA(Glu). tRNA(Glu) + L-Glutamate + ATP <=> L-Glutamyl-tRNA(Glu) + Diphosphate + AMP (R05578, EC 6.1.1.17). Catalysed by glutamyl-tRNA synthetase: BJD13_02370.
Step 2: L-Glutamyl-tRNA(Glu) <=> (S)-4-Amino-5-oxopentanoate. L-Glutamyl-tRNA(Glu) + NADPH + H+ <=> (S)-4-Amino-5-oxopentanoate + tRNA(Glu) + NADP+ (R04109, EC 1.2.1.70). Catalysed by glutamyl-tRNA reductase: BJD13_12065.
Step 3: (S)-4-Amino-5-oxopentanoate <=> 5-Aminolevulinate. 5-Aminolevulinate <=> (S)-4-Amino-5-oxopentanoate (R02272, EC 5.4.3.8). Catalysed by glutamate-1-semialdehyde 2,1-aminomutase: BJD13_17735, BJD13_22060.
Step 4: 5-Aminolevulinate <=> Porphobilinogen. 2 5-Aminolevulinate <=> Porphobilinogen + 2 H2O (R00036, EC 4.2.1.24). Catalysed by porphobilinogen synthase: BJD13_18855.
Step 5: Porphobilinogen <=> Hydroxymethylbilane. 4 Porphobilinogen + H2O <=> Hydroxymethylbilane + 4 Ammonia (R00084, EC 2.5.1.61). Catalysed by hydroxymethylbilane synthase: BJD13_13605.
Step 6: Hydroxymethylbilane <=> Uroporphyrinogen III. Hydroxymethylbilane <=> Uroporphyrinogen III + H2O (R03165, EC 4.2.1.75). Catalysed by uroporphyrinogen-III synthase: BJD13_15975.
Step 7: Uroporphyrinogen III <=> Coproporphyrinogen III. Uroporphyrinogen III <=> Coproporphyrinogen III + 4 CO2 (R03197, EC 4.1.1.37). Catalysed by uroporphyrinogen decarboxylase: BJD13_23780.
Step 8: Coproporphyrinogen III <=> Protoporphyrinogen IX. Coproporphyrinogen III + Oxygen <=> Protoporphyrinogen IX + 2 CO2 + 2 H2O (R03220, EC 1.3.3.3). Catalysed by coproporphyrinogen III oxidase: BJD13_18505.
Step 9: Protoporphyrinogen IX => Protoporphyrin. Protoporphyrinogen IX + 3 Acceptor <=> Protoporphyrin + 3 Reduced acceptor (R12605, EC 1.3.99.-). Catalysed by protoporphyrinogen IX oxidase: BJD13_09555.
Step 10: Protoporphyrin <=> Heme. Protoporphyrin + Fe2+ <=> Heme + 2 H+ (R00310, EC 4.98.1.1). Catalysed by protoporphyrin/coproporphyrin ferrochelatase: BJD13_17850.

Reaction sequence 4:
Step 1: L-Glutamyl-tRNA(Glu) <=> (S)-4-Amino-5-oxopentanoate. Reaction R04109 (BJD13_12065), as in step 2 of reaction sequence 3.
Step 2: (S)-4-Amino-5-oxopentanoate <=> 5-Aminolevulinate. Reaction R02272 (BJD13_17735, BJD13_22060), as in step 3 of reaction sequence 3.
Step 3: 5-Aminolevulinate <=> Porphobilinogen. Reaction R00036 (BJD13_18855), as in step 4 of reaction sequence 3.
Step 4: Porphobilinogen <=> Hydroxymethylbilane. Reaction R00084 (BJD13_13605), as in step 5 of reaction sequence 3.
Step 5: Hydroxymethylbilane <=> Uroporphyrinogen III. Reaction R03165 (BJD13_15975), as in step 6 of reaction sequence 3.
Step 6: Uroporphyrinogen III <=> Precorrin 2. 2 S-Adenosyl-L-methionine + Uroporphyrinogen III <=> 2 S-Adenosyl-L-homocysteine + Precorrin 2 (R03194, EC 2.1.1.107). Catalysed by uroporphyrin-III C-methyltransferase / precorrin-2 dehydrogenase / sirohydrochlorin ferrochelatase: BJD13_22440; uroporphyrin-III C-methyltransferase: BJD13_06085; uroporphyrin-III C-methyltransferase: BJD13_15980.
Step 7: Precorrin 2 <=> Sirohydrochlorin. Precorrin 2 + NAD+ <=> Sirohydrochlorin + NADH + H+ (R03947, EC 1.3.1.76). Catalysed by uroporphyrin-III C-methyltransferase / precorrin-2 dehydrogenase / sirohydrochlorin ferrochelatase: BJD13_22440; precorrin-2 dehydrogenase: BJD13_06120.
Step 8: Sirohydrochlorin <=> Siroheme. Siroheme + 2 H+ <=> Fe2+ + Sirohydrochlorin (R02864, EC 4.99.1.4). Catalysed by uroporphyrin-III C-methyltransferase / precorrin-2 dehydrogenase / sirohydrochlorin ferrochelatase: BJD13_22440.

Reaction sequence 5:
Step 1: Phosphoenolpyruvate + D-Erythrose 4-phosphate <=> 2-Dehydro-3-deoxy-D-arabino-heptonate 7-phosphate. Phosphoenolpyruvate + D-Erythrose 4-phosphate + H2O <=> 2-Dehydro-3-deoxy-D-arabino-heptonate 7-phosphate + Orthophosphate (R01826, EC 2.5.1.54). Catalysed by 3-deoxy-7-phosphoheptulonate synthase: BJD13_11770, BJD13_14160.
Step 2: 2-Dehydro-3-deoxy-D-arabino-heptonate 7-phosphate <=> 3-Dehydroquinate. 2-Dehydro-3-deoxy-D-arabino-heptonate 7-phosphate <=> 3-Dehydroquinate + Orthophosphate (R03083, EC 4.2.3.4). Catalysed by 3-dehydroquinate synthase: BJD13_23790.
Step 3: 3-Dehydroquinate <=> 3-Dehydroshikimate. 3-Dehydroquinate <=> 3-Dehydroshikimate + H2O (R03084, EC 4.2.1.10). Catalysed by 3-dehydroquinate dehydratase I: BJD13_17980; 3-dehydroquinate dehydratase II: BJD13_14210.
Step 4: 3-Dehydroshikimate <=> Shikimate. Shikimate + NADP+ <=> 3-Dehydroshikimate + NADPH + H+ (R02413, EC 1.1.1.25). Catalysed by shikimate dehydrogenase: BJD13_18875.
Step 5: Shikimate <=> Shikimate 3-phosphate. ATP + Shikimate <=> ADP + Shikimate 3-phosphate (R02412, EC 2.7.1.71). Catalysed by shikimate kinase: aroK (BJD13_23795).
Step 6: Shikimate 3-phosphate <=> 5-O-(1-Carboxyvinyl)-3-phosphoshikimate. Phosphoenolpyruvate + Shikimate 3-phosphate <=> Orthophosphate + 5-O-(1-Carboxyvinyl)-3-phosphoshikimate (R03460, EC 2.5.1.19). Catalysed by 3-phosphoshikimate 1-carboxyvinyltransferase: BJD13_08340.
Step 7: 5-O-(1-Carboxyvinyl)-3-phosphoshikimate <=> Chorismate. 5-O-(1-Carboxyvinyl)-3-phosphoshikimate <=> Chorismate + Orthophosphate (R01714, EC 4.2.3.5). Catalysed by chorismate synthase: BJD13_03010.

Reaction sequence 6:
Step 1: Chorismate <=> Anthranilate. Chorismate + Ammonia <=> Anthranilate + Pyruvate + H2O (R00985, EC 4.1.3.27). Catalysed by anthranilate synthase component I: BJD13_14500; anthranilate synthase component II: BJD13_14485. Alternatively: Chorismate + L-Glutamine <=> Anthranilate + Pyruvate + L-Glutamate (R00986, EC 4.1.3.27). Catalysed by anthranilate synthase component I: BJD13_14500; anthranilate synthase component II: BJD13_14485.
Step 2: Anthranilate <=> N-(5-Phospho-D-ribosyl)anthranilate. N-(5-Phospho-D-ribosyl)anthranilate + Diphosphate <=> Anthranilate + 5-Phospho-alpha-D-ribose 1-diphosphate (R01073, EC 2.4.2.18). Catalysed by anthranilate phosphoribosyltransferase: BJD13_14475.
Step 3: N-(5-Phospho-D-ribosyl)anthranilate <=> 1-(2-Carboxyphenylamino)-1-deoxy-D-ribulose 5-phosphate (R03509, EC 5.3.1.24). Catalysed by phosphoribosylanthranilate isomerase: BJD13_03045.
Step 4: 1-(2-Carboxyphenylamino)-1-deoxy-D-ribulose 5-phosphate <=> Indoleglycerol phosphate. 1-(2-Carboxyphenylamino)-1-deoxy-D-ribulose 5-phosphate <=> Indoleglycerol phosphate + CO2 + H2O (R03508, EC 4.1.1.48). Catalysed by indole-3-glycerol phosphate synthase: trpC (BJD13_14470).
Step 5: Indoleglycerol phosphate <=> L-Tryptophan. L-Serine + Indoleglycerol phosphate <=> L-Tryptophan + D-Glyceraldehyde 3-phosphate + H2O (R02722, EC 4.2.1.20). Catalysed by tryptophan synthase alpha chain: BJD13_03065; tryptophan synthase beta chain: BJD13_03055.

Reaction sequence 7:
Step 1: Acetyl-CoA + Oxaloacetate <=> Citrate. Citrate + CoA <=> Acetyl-CoA + H2O + Oxaloacetate (R00351, EC 2.3.3.1, 2.3.3.5). Catalysed by citrate synthase: BJD13_22215; 2-methylcitrate synthase: BJD13_11030.
Step 2: Citrate <=> cis-Aconitate. Citrate <=> cis-Aconitate + H2O (R01325, EC 4.2.1.3). Catalysed by aconitate hydratase: BJD13_06960; aconitate hydratase 2 / 2-methylisocitrate dehydratase: BJD13_06945.
Step 3: cis-Aconitate <=> Isocitrate. Isocitrate <=> cis-Aconitate + H2O (R01900, EC 4.2.1.3). Catalysed by aconitate hydratase: BJD13_06960; aconitate hydratase 2 / 2-methylisocitrate dehydratase: BJD13_06945.
Step 4: Isocitrate <=> Glyoxylate. Isocitrate <=> Succinate + Glyoxylate (R00479, EC 4.1.3.1). Catalysed by isocitrate/methylisocitrate lyase: BJD13_15760.
Step 5: Acetyl-CoA + Glyoxylate <=> (S)-Malate. (S)-Malate + CoA <=> Acetyl-CoA + H2O + Glyoxylate (R00472, EC 2.3.3.9). Catalysed by malate synthase: BJD13_15765.
Step 6: (S)-Malate <=> Oxaloacetate. (S)-Malate + NAD+ <=> Oxaloacetate + NADH + H+ (R00342, EC 1.1.1.37). Catalysed by malate dehydrogenase: BJD13_11740.

Reaction sequence 8:
Step 1: L-Aspartate <=> 4-Phospho-L-aspartate. ATP + L-Aspartate <=> ADP + 4-Phospho-L-aspartate (R00480, EC 2.7.2.4). Catalysed by bifunctional aspartokinase / homoserine dehydrogenase 1: BJD13_07250; bifunctional diaminopimelate decarboxylase / aspartate kinase: BJD13_02090.
Step 2: 4-Phospho-L-aspartate <=> L-Aspartate 4-semialdehyde. L-Aspartate 4-semialdehyde + Orthophosphate + NADP+ <=> 4-Phospho-L-aspartate + NADPH + H+ (R02291, EC 1.2.1.11). Catalysed by aspartate-semialdehyde dehydrogenase: BJD13_03020.
Step 3: L-Aspartate 4-semialdehyde <=> L-Homoserine. L-Homoserine + NAD+ <=> L-Aspartate 4-semialdehyde + NADH + H+ (R01773, EC 1.1.1.3). Catalysed by homoserine dehydrogenase: BJD13_23710; bifunctional aspartokinase / homoserine dehydrogenase 1: BJD13_07250. Alternatively: L-Homoserine + NADP+ <=> L-Aspartate 4-semialdehyde + NADPH + H+ (R01775, EC 1.1.1.3). Catalysed by homoserine dehydrogenase: BJD13_23710; bifunctional aspartokinase / homoserine dehydrogenase 1: BJD13_07250.
Step 4: L-Homoserine <=> O-Phospho-L-homoserine. ATP + L-Homoserine <=> ADP + O-Phospho-L-homoserine (R01771, EC 2.7.1.39). Catalysed by homoserine kinase: BJD13_07245.
Step 5: O-Phospho-L-homoserine <=> L-Threonine. O-Phospho-L-homoserine + H2O <=> L-Threonine + Orthophosphate (R01466, EC 4.2.3.1). Catalysed by threonine synthase: BJD13_07235.

Reaction sequence 9:
Step 1: L-Valine <=> 3-Methyl-2-oxobutanoic acid. Reaction R01214 (BJD13_12155), as in step 5 of reaction sequence 1.
Step 2: 3-Methyl-2-oxobutanoic acid <=> 2-Dehydropantoate. 5,10-Methylenetetrahydrofolate + 3-Methyl-2-oxobutanoic acid + H2O <=> Tetrahydrofolate + 2-Dehydropantoate (R01226, EC 2.1.2.11). Catalysed by 3-methyl-2-oxobutanoate hydroxymethyltransferase: BJD13_07655.
Step 3: 2-Dehydropantoate <=> (R)-Pantoate. (R)-Pantoate + NADP+ <=> 2-Dehydropantoate + NADPH + H+ (R02472, EC 1.1.1.169). Catalysed by 2-dehydropantoate 2-reductase: BJD13_18740.
Step 4: New starting compound: L-Aspartate <=> beta-Alanine. L-Aspartate <=> beta-Alanine + CO2 (R00489, EC 4.1.1.11). Catalysed by aspartate 1-decarboxylase: BJD13_07645.
Step 5: (R)-Pantoate + beta-Alanine <=> Pantothenate. ATP + (R)-Pantoate + beta-Alanine <=> AMP + Diphosphate + Pantothenate (R02473, EC 6.3.2.1). Catalysed by pantoate--beta-alanine ligase: BJD13_07650.

Reaction sequence 10:
Step 1: 3-Methyl-2-oxobutanoic acid + Acetyl-CoA <=> alpha-Isopropylmalate. alpha-Isopropylmalate + CoA <=> Acetyl-CoA + 3-Methyl-2-oxobutanoic acid + H2O (R01213, EC 2.3.3.13). Catalysed by 2-isopropylmalate synthase: BJD13_21875.
Step 2: alpha-Isopropylmalate <=> (2R,3S)-3-Isopropylmalate. alpha-Isopropylmalate <=> 2-Isopropylmaleate + H2O (R03968, EC 4.2.1.33). Catalysed by 3-isopropylmalate/(R)-2-methylmalate dehydratase large subunit: BJD13_21860; 3-isopropylmalate/(R)-2-methylmalate dehydratase small subunit: BJD13_21865. Then: (2R,3S)-3-Isopropylmalate <=> 2-Isopropylmaleate + H2O (R04001, EC 4.2.1.33). Catalysed by 3-isopropylmalate/(R)-2-methylmalate dehydratase large subunit: BJD13_21860; 3-isopropylmalate/(R)-2-methylmalate dehydratase small subunit: BJD13_21865.
Step 3: (2R,3S)-3-Isopropylmalate => 4-Methyl-2-oxopentanoate. (2R,3S)-3-Isopropylmalate + NAD+ <=> (2S)-2-Isopropyl-3-oxosuccinate + NADH + H+ (R04426, EC 1.1.1.85). Catalysed by 3-isopropylmalate dehydrogenase: BJD13_21870. Then: 4-Methyl-2-oxopentanoate + CO2 <=> (2S)-2-Isopropyl-3-oxosuccinate (R01652). Non-enzymatic.

Reaction sequence 11:
Step 1: D-Glucose 1-phosphate <=> dTDP-glucose. dTTP + D-Glucose 1-phosphate <=> Diphosphate + dTDP-glucose (R02328, EC 2.7.7.24). Catalysed by glucose-1-phosphate thymidylyltransferase: BJD13_21200.
Step 2: dTDP-glucose <=> dTDP-4-oxo-6-deoxy-D-glucose. dTDP-glucose <=> dTDP-4-oxo-6-deoxy-D-glucose + H2O (R06513, EC 4.2.1.46). Catalysed by dTDP-glucose 4,6-dehydratase: BJD13_21195.
Step 3: dTDP-4-oxo-6-deoxy-D-glucose <=> dTDP-4-dehydro-beta-L-rhamnose (R06514, EC 5.1.3.13). Catalysed by dTDP-4-dehydrorhamnose 3,5-epimerase: BJD13_21205.
Step 4: dTDP-4-dehydro-beta-L-rhamnose <=> dTDP-L-rhamnose. dTDP-L-rhamnose + NADP+ <=> dTDP-4-dehydro-beta-L-rhamnose + NADPH + H+ (R02777, EC 1.1.1.133). Catalysed by dTDP-4-dehydrorhamnose reductase: BJD13_21210.

Reaction sequence 12:
Step 1: Chorismate <=> Prephenate (R01715, EC 5.4.99.5). Catalysed by chorismate mutase: BJD13_20925; chorismate mutase / prephenate dehydratase: BJD13_08345.
Step 2: Prephenate <=> Phenylpyruvate. Prephenate <=> Phenylpyruvate + H2O + CO2 (R01373, EC 4.2.1.51, 4.2.1.91). Catalysed by cyclohexadienyl dehydratase: BJD13_13730; chorismate mutase / prephenate dehydratase: BJD13_08345.
Step 3: Phenylpyruvate <=> L-Phenylalanine. L-Phenylalanine + 2-Oxoglutarate <=> Phenylpyruvate + L-Glutamate (R00694, EC 2.6.1.57, 2.6.1.9). Catalysed by histidinol-phosphate aminotransferase: BJD13_07200, BJD13_08460, BJD13_22040; aromatic-amino-acid transaminase: BJD13_16475.

Reaction sequence 13 (genes listed for only part of it):
Step 1: GTP <=> 2,5-Diamino-6-(5-phospho-D-ribosylamino)pyrimidin-4(3H)-one. GTP + 4 H2O <=> Formate + 2,5-Diamino-6-(5-phospho-D-ribosylamino)pyrimidin-4(3H)-one + 2 Orthophosphate (R00425, EC 3.5.4.25). Catalysed by GTP cyclohydrolase II: BJD13_19970.
Step 2: 2,5-Diamino-6-(5-phospho-D-ribosylamino)pyrimidin-4(3H)-one <=> 5-Amino-6-(5'-phosphoribosylamino)uracil. 2,5-Diamino-6-(5-phospho-D-ribosylamino)pyrimidin-4(3H)-one + H2O <=> 5-Amino-6-(5'-phosphoribosylamino)uracil + Ammonia (R03459, EC 3.5.4.26). Catalysed by diaminohydroxyphosphoribosylaminopyrimidine deaminase / 5-amino-6-(5-phosphoribosylamino)uracil reductase: BJD13_13005.
Step 3: 5-Amino-6-(5'-phosphoribosylamino)uracil <=> 5-Amino-6-(5'-phospho-D-ribitylamino)uracil. 5-Amino-6-(5'-phospho-D-ribitylamino)uracil + NADP+ <=> 5-Amino-6-(5'-phosphoribosylamino)uracil + NADPH + H+ (R03458, EC 1.1.1.193). Catalysed by diaminohydroxyphosphoribosylaminopyrimidine deaminase / 5-amino-6-(5-phosphoribosylamino)uracil reductase: BJD13_13005.
Step 4: 5-Amino-6-(5'-phospho-D-ribitylamino)uracil <=> 5-Amino-6-(1-D-ribitylamino)uracil. 5-Amino-6-(5'-phospho-D-ribitylamino)uracil + H2O <=> 5-Amino-6-(1-D-ribitylamino)uracil + Orthophosphate (R07280, EC 3.1.3.104). Catalysed by FMN hydrolase / 5-amino-6-(5-phospho-D-ribitylamino)uracil phosphatase: BJD13_19140.
Step 5: New starting compound: D-Ribulose 5-phosphate <=> L-3,4-Dihydroxybutan-2-one 4-phosphate. Reaction R07281. No gene is listed for this step.
Step 6: 5-Amino-6-(1-D-ribitylamino)uracil + L-3,4-Dihydroxybutan-2-one 4-phosphate <=> 6,7-Dimethyl-8-(D-ribityl)lumazine. 5-Amino-6-(1-D-ribitylamino)uracil + L-3,4-Dihydroxybutan-2-one 4-phosphate <=> 6,7-Dimethyl-8-(D-ribityl)lumazine + 2 H2O + Orthophosphate (R04457, EC 2.5.1.78). Catalysed by 6,7-dimethyl-8-ribityllumazine synthase: BJD13_12985.
Step 7: 6,7-Dimethyl-8-(D-ribityl)lumazine <=> Riboflavin. 2 6,7-Dimethyl-8-(D-ribityl)lumazine <=> Riboflavin + 5-Amino-6-(1-D-ribitylamino)uracil (R00066, EC 2.5.1.9). Catalysed by riboflavin synthase: BJD13_12995.
Step 8: Riboflavin <=> FMN. ATP + Riboflavin <=> ADP + FMN (R00549, EC 2.7.1.26). Catalysed by riboflavin kinase / FMN adenylyltransferase: BJD13_10375.
Step 9: FMN <=> FAD. ATP + FMN <=> Diphosphate + FAD (R00161, EC 2.7.7.2). Catalysed by riboflavin kinase / FMN adenylyltransferase: BJD13_10375.

Reaction sequence 14 (genes listed for only part of it):
Step 1: D-Glyceraldehyde 3-phosphate + Pyruvate <=> 1-Deoxy-D-xylulose 5-phosphate. Pyruvate + D-Glyceraldehyde 3-phosphate <=> 1-Deoxy-D-xylulose 5-phosphate + CO2 (R05636, EC 2.2.1.7). Catalysed by 1-deoxy-D-xylulose-5-phosphate synthase: BJD13_03650.
Step 2: 1-Deoxy-D-xylulose 5-phosphate <=> 2-C-Methyl-D-erythritol 4-phosphate. 2-C-Methyl-D-erythritol 4-phosphate + NADP+ <=> 1-Deoxy-D-xylulose 5-phosphate + NADPH + H+ (R05688, EC 1.1.1.267). Catalysed by 1-deoxy-D-xylulose-5-phosphate reductoisomerase: BJD13_09490.
Step 3: 2-C-Methyl-D-erythritol 4-phosphate <=> 4-(Cytidine 5'-diphospho)-2-C-methyl-D-erythritol. 2-C-Methyl-D-erythritol 4-phosphate + CTP <=> 4-(Cytidine 5'-diphospho)-2-C-methyl-D-erythritol + Diphosphate (R05633, EC 2.7.7.60). Catalysed by 2-C-methyl-D-erythritol 4-phosphate cytidylyltransferase: BJD13_07995.
Step 4: 4-(Cytidine 5'-diphospho)-2-C-methyl-D-erythritol <=> 2-Phospho-4-(cytidine 5'-diphospho)-2-C-methyl-D-erythritol. 4-(Cytidine 5'-diphospho)-2-C-methyl-D-erythritol + ATP <=> 2-Phospho-4-(cytidine 5'-diphospho)-2-C-methyl-D-erythritol + ADP (R05634, EC 2.7.1.148). Catalysed by 4-diphosphocytidyl-2-C-methyl-D-erythritol kinase: BJD13_12050.
Step 5: 2-Phospho-4-(cytidine 5'-diphospho)-2-C-methyl-D-erythritol <=> 2-C-Methyl-D-erythritol 2,4-cyclodiphosphate. 2-Phospho-4-(cytidine 5'-diphospho)-2-C-methyl-D-erythritol <=> 2-C-Methyl-D-erythritol 2,4-cyclodiphosphate + CMP (R05637, EC 4.6.1.12). Catalysed by 2-C-methyl-D-erythritol 2,4-cyclodiphosphate synthase: BJD13_07990.
Step 6: 2-C-Methyl-D-erythritol 2,4-cyclodiphosphate <=> 1-Hydroxy-2-methyl-2-butenyl 4-diphosphate. 2-C-Methyl-D-erythritol 2,4-cyclodiphosphate + 2 Reduced ferredoxin <=> 1-Hydroxy-2-methyl-2-butenyl 4-diphosphate + H2O + 2 Oxidized ferredoxin (R08689, EC 1.17.7.1). Catalysed by (E)-4-hydroxy-3-methylbut-2-enyl-diphosphate synthase: BJD13_07575. Alternatively: 1-Hydroxy-2-methyl-2-butenyl 4-diphosphate + H2O + Oxidized flavodoxin <=> 2-C-Methyl-D-erythritol 2,4-cyclodiphosphate + Reduced flavodoxin (R10859, EC 1.17.7.3). Catalysed by (E)-4-hydroxy-3-methylbut-2-enyl-diphosphate synthase: BJD13_07575.
Step 7: 1-Hydroxy-2-methyl-2-butenyl 4-diphosphate <=> Isopentenyl diphosphate. 1-Hydroxy-2-methyl-2-butenyl 4-diphosphate + 2 Reduced ferredoxin + 2 H+ <=> Isopentenyl diphosphate + 2 Oxidized ferredoxin + H2O (R05884, EC 1.17.7.4). Catalysed by 4-hydroxy-3-methylbut-2-en-1-yl diphosphate reductase: BJD13_10360.
Step 8: Isopentenyl diphosphate <=> Dimethylallyl diphosphate. Reaction R01123. No gene is listed for this step.

Reaction sequence 15 (genes listed for only part of it):
Step 1: L-Aspartate <=> 4-Phospho-L-aspartate. Reaction R00480 (BJD13_07250, BJD13_02090), as in step 1 of reaction sequence 8.
Step 2: 4-Phospho-L-aspartate <=> L-Aspartate 4-semialdehyde. Reaction R02291 (BJD13_03020), as in step 2 of reaction sequence 8.
Step 3: L-Aspartate 4-semialdehyde <=> (2S,4S)-4-Hydroxy-2,3,4,5-tetrahydrodipicolinate. L-Aspartate 4-semialdehyde + Pyruvate <=> (2S,4S)-4-Hydroxy-2,3,4,5-tetrahydrodipicolinate + H2O (R10147, EC 4.3.3.7). Catalysed by 4-hydroxy-tetrahydrodipicolinate synthase: BJD13_07790.
Step 4: (2S,4S)-4-Hydroxy-2,3,4,5-tetrahydrodipicolinate <=> 2,3,4,5-Tetrahydrodipicolinate. 2,3,4,5-Tetrahydrodipicolinate + NAD+ + H2O <=> (2S,4S)-4-Hydroxy-2,3,4,5-tetrahydrodipicolinate + NADH + H+ (R04198, EC 1.17.1.8). Catalysed by 4-hydroxy-tetrahydrodipicolinate reductase: BJD13_07045. Alternatively: 2,3,4,5-Tetrahydrodipicolinate + NADP+ + H2O <=> (2S,4S)-4-Hydroxy-2,3,4,5-tetrahydrodipicolinate + NADPH + H+ (R04199, EC 1.17.1.8). Catalysed by 4-hydroxy-tetrahydrodipicolinate reductase: BJD13_07045.
Step 5: 2,3,4,5-Tetrahydrodipicolinate <=> LL-2,6-Diaminoheptanedioate. Reaction R07613. No gene is listed for this step.
Step 6: LL-2,6-Diaminoheptanedioate <=> meso-2,6-Diaminoheptanedioate (R02735, EC 5.1.1.7). Catalysed by diaminopimelate epimerase: BJD13_13540.
Step 7: meso-2,6-Diaminoheptanedioate <=> L-Lysine. meso-2,6-Diaminoheptanedioate <=> L-Lysine + CO2 (R00451, EC 4.1.1.20). Catalysed by diaminopimelate decarboxylase: BJD13_22950; bifunctional diaminopimelate decarboxylase / aspartate kinase: BJD13_02090.

Reaction sequence 16 (genes listed for only part of it):
Step 1: Chorismate <=> 4-Hydroxybenzoate. 4-Hydroxybenzoate + Pyruvate <=> Chorismate (R01302, EC 4.1.3.40). Catalysed by chorismate lyase / 3-hydroxybenzoate synthase: BJD13_18540.
Step 2: 4-Hydroxybenzoate + all-trans-Polyprenyl diphosphate <=> 4-Hydroxy-3-polyprenylbenzoate. all-trans-Polyprenyl diphosphate + 4-Hydroxybenzoate <=> 4-Hydroxy-3-polyprenylbenzoate + Diphosphate (R05000, EC 2.5.1.39). Catalysed by 4-hydroxybenzoate polyprenyltransferase: BJD13_14985.
Step 3: 4-Hydroxy-3-polyprenylbenzoate <=> 2-Polyprenylphenol. Reaction R04985. No gene is listed for this step.

This pathway is Biosynthesis of secondary metabolites - Xanthomonas perforans.
KEGG pathway xpe01110
Class: Pathway map
